One subsystem of Generic genome-scale metabolic model of Homo sapiens (QuantitativeBiology/ai-hackathon-humangem), a genome-scale metabolic model of Homo sapiens: 18 reactions and 15 genes.

reaction | equation | compartment | EC | gene rule | PMID
3-hydroxy-3-methylglutaryl-CoA synthase (acetoacetyl-CoA) | acetoacetyl-CoA + acetyl-CoA + H2O -> CoA + H+ + HMG-CoA | mitochondria | 2.3.3.10 | HMGCS2 | 11479731, 11087424, 11108725, 1358203, 7893153
decaprenyl diphosphate synthase (farnesyl-PP) | farnesyl-PP + 7 isopentenyl-pPP -> all-trans-decaprenyl-diphosphate + 7 PPi | cytosol | 2.5.1.91 | PDSS1 or PDSS2 | -
solanesyl-diphosphate:4-hydroxybenzoate nonaprenyltransferase | 4-hydroxybenzoate + all-trans-decaprenyl-diphosphate -> 3-decaprenyl-4-hydroxybenzoate + PPi | mitochondria | 2.5.1.39 | COQ2 | -
coenzyme Q6, monooxygenase (3-decaprenyl-4-hydroxybenzoate) | 3-decaprenyl-4-hydroxybenzoate + H+ + NADPH + O2 -> 3,4-dihydroxy-5-all-trans-decaprenylbenzoate + H2O + NADP+ | mitochondria | 1.14.13.- | COQ6 | -
coenzyme Q3, methyltransferase (3,4-dihydroxy-5-all-trans-decaprenylbenzoate) | 3,4-dihydroxy-5-all-trans-decaprenylbenzoate + SAM -> 3-methoxy-4-hydroxy-5-all-trans-decaprenylbenzoate + H+ + SAH | mitochondria | 2.1.1.114 | COQ3 | -
3-methoxy-4-hydroxy-5-all-trans-decaprenylbenzoate decarboxylation | 3-methoxy-4-hydroxy-5-all-trans-decaprenylbenzoate + H+ -> 2-methoxy-6-(all-trans-decaprenyl)phenol + CO2 | mitochondria | 4.1.1.- | - | -
coenzyme Q6, monooxygenase (2-methoxy-6-(all-trans-decaprenyl)phenol) | 2-methoxy-6-(all-trans-decaprenyl)phenol + H+ + NADPH + O2 -> 2-methoxy-6-all trans-decaprenyl-2-methoxy-1,4-benzoquinol + H2O + NADP+ | mitochondria | 1.14.13.- | COQ6 | -
coenzyme Q5, methyltransferase (2-methoxy-6-all trans...) | 2-methoxy-6-all trans-decaprenyl-2-methoxy-1,4-benzoquinol + SAM -> 6-methoxy-3-methyl-2-all-trans-decaprenyl-1,4-benzoquinol + H+ + SAH | mitochondria | 2.1.1.201 | COQ5 | -
coenzyme Q7, hydroxylase | 6-methoxy-3-methyl-2-all-trans-decaprenyl-1,4-benzoquinol + H+ + NADPH + O2 -> 3-demethylubiquinol-10 + H2O + NADP+ | mitochondria | 1.14.-.- | COQ7 | -
coenzyme Q3, methyltransferase (3-demethylubiquinol-10) | 3-demethylubiquinol-10 + SAM -> H+ + SAH + ubiquinol | mitochondria | 2.1.1.64 | COQ3 | -
S-(2E,6E)-farnesyl-L-cysteine oxidase | farnesylcysteine + H2O + O2 -> 2-trans,6-trans-farnesal + cysteine + H2O2 | cytosol | 1.8.3.5, 1.8.3.6 | PCYOX1 | -
[protein] to [protein]-L-cysteine conversion | [protein] + cysteine -> [protein]-L-cysteine + H2O | cytosol | - | - | -
farnesyl-diphosphate:protein-cysteine farnesyltransferase | [protein]-L-cysteine + farnesyl-PP -> PPi + S-farnesyl-protein | cytosol | 2.5.1.58 | FNTA and FNTB | -
CAAX protease | H2O + S-farnesyl-protein -> [protein C terminal]-S-farnesyl-L-cysteine + protein N terminal | cytosol | 3.4.22.- | ZMPSTE24 | -
isoprenylcysteine carboxyl methyltransferase | [protein C terminal]-S-farnesyl-L-cysteine + SAM -> [protein C terminal]-S-farnesyl-L-cysteine-methyl ester + SAH | cytosol | 2.1.1.100 | ICMT | -
[protein C terminal]-S-farnesyl-L-cysteine-methyl ester hydrolysis | [protein C terminal]-S-farnesyl-L-cysteine-methyl ester + H2O -> protein C terminal + S-[(2E,6E)-farnesyl]-L-cysteine methyl ester | cytosol | - | - | -
NADH:phylloquinone oxidoreductase | H+ + NADH + phylloquinone -> NAD+ + phylloquinol | cytosol | 1.6.5.2 | NQO1 | -
MAR20098 | farnesyl-PP + 5 isopentenyl-pPP -> dehydrodolichol-diphosphate + 5 PPi | endoplasmic reticulum | 2.5.1.87 | DHDDS | -

Subsystem: Terpenoid backbone biosynthesis